# Phenylalanine metabolism - Curtobacterium sp. TXMA1
KEGG pathway curt00360
Organism: Curtobacterium sp. TXMA1 (Prokaryotes > Bacteria > Actinomycetota > Curtobacterium)
Genes are placed on KEGG's reference pathway by orthology. The organism may not use every step.
Only part of this genome's gene assignments is listed here.
Class: Metabolism > Amino acid metabolism

Reactions:
- (3S)-3-Hydroxyadipyl-CoA => 3-Oxoadipyl-CoA. (3S)-3-Hydroxyadipyl-CoA + NAD+ <=> 3-Oxoadipyl-CoA + NADH + H+ (R06941, EC 1.1.1.157). Catalysed by 3-hydroxybutyryl-CoA dehydrogenase: LCG91_09240.
- L-Phenylalanine => 2-Phenylacetamide. L-Phenylalanine + Oxygen <=> 2-Phenylacetamide + CO2 (R00698, EC 1.11.1.21). Catalysed by catalase-peroxidase: katG (LCG91_03520).
